BbigeminaBOND (maureencarey/paradigm): Selenoamino acid metabolism
Organism: an organism or community that the file does not name
3 reactions and 2 genes.
The model file names no subsystems; reactions are grouped by the subsystem or pathway that their identifiers have in BiGG, VMH, KEGG or MetaCyc, so a group may be only a fragment of its pathway.

1. Selenomethionine adenosyltransferase, EC 2.5.1.6
   ATP + H2O + Selenomethionine => Phosphate + Diphosphate + Se-Adenosylselenomethionine  (cytosol)
   Genes: BBBOND_0313510-t26_1-p1
   Rhea 31212, 31211; KEGG R04771; MetaNetX MNXR104321

2. Se-Adenosylselenohomocysteine hydrolase, EC 3.3.1.1
   H2O + Se-Adenosylselenohomocysteine => Adenosine + H+ + Selenohomocysteine  (cytosol)
   Genes: BBBOND_0207290-t26_1-p1
   MetaNetX MNXR104302

3. Selenite:ferredoxin oxidoreductase, cytosol, EC 1.8.7.1
   6 Reduced ferredoxin + Selenite => 6 Oxidized ferredoxin + 3 H2O + 6 H+ + Selenide  (cytosol)
   KEGG R03600; MetaNetX MNXR104324